Steroid metabolism in Bacteroides dorei CL03T12C01
Subsystem of AGORA2 Bacteroides dorei CL03T12C01, a genome-scale metabolic model of Bacteroides dorei CL03T12C01, version 2.01. It holds 3 reactions and 7 genes.

- 11-deoxycorticosterone <=> 20-Hydroxy-3-oxopregn-4-en-21-al in the cytosol. 11-Deoxycorticosterone ketol-isomerase, encoded by ABI39_RS04515 or fucI [WP_005849650.1].
- 3beta-hydroxyandrost-5-en-17-one 3-sulfate(1-) + Water => 3beta-hydroxyandrost-5-en-17-one + proton + sulfate in the cytosol. Steryl-Sulfatase (EC 3.1.6.2), encoded by ABI39_RS06350 or ABI39_RS18045 or ABI39_RS18750. KEGG R03404; MetaNetX MNXR104605.
- estrone 3-sulfate(1-) + Water => Estrone cytosol + proton + sulfate in the cytosol. Steryl-Sulfatase (EC 3.1.6.2), encoded by ABI39_RS06355 or WP_007851033.1. MetaNetX MNXR104606.